One subsystem of Malus_domestica_SEED_model (dengxiao01/model_contorl), a genome-scale metabolic model of Malus domestica: 25 reactions and 45 genes.
The model file names no subsystems; reactions are grouped by the subsystem or pathway that their identifiers have in BiGG, VMH, KEGG or MetaCyc, so a group may be only a fragment of its pathway.

- H2O + ATP + L-Methionine -> Phosphate + PPi + S-Adenosyl-L-methionine + H+ in the nucleus_0. ATP L methionine S adenosyltransferase n0 (EC 2.5.1.6), encoded by MDP0000444205 or MDP0000931940 or MDP0000172922 or MDP0000145267 or MDP0000181053 or MDP0000174801 or MDP0000258387 or MDP0000656078 or MDP0000162692 or MDP0000310936.
- Acetyl-CoA + L-Serine -> CoA + O-Acetyl-L-serine in the cytosol_0. acetyl CoA L serine O acetyltransferase (EC 2.3.1.30), encoded by MDP0000256847 or MDP0000147916 or MDP0000492940 or MDP0000390627 or MDP0000123573.
- H2S + O-Acetyl-L-serine <-> Acetate + L-Cysteine in the cytosol_0. O3 acetyl L serine hydrogen sulfide 2 amino 2 carboxyethyltransferase (EC 2.5.1.47, 2.5.1.65), encoded by MDP0000425783 or MDP0000273723 or MDP0000168762 or MDP0000167009 or MDP0000066637 or MDP0000250284 or MDP0000074782 or MDP0000173050 or MDP0000274867 or MDP0000325786.
- L-Cysteine + O-Acetyl-L-homoserine <-> Acetate + H+ + Cystathionine in the cytosol_0. O-Acetyl-L-homoserine succinate-lyase (adding cysteine) (EC 2.5.1.48), encoded by unknown gene.
- Acetyl-CoA + L-Serine -> CoA + O-Acetyl-L-serine in the stroma_0. acetyl CoA L serine O acetyltransferase d0 (EC 2.3.1.30), encoded by MDP0000256847 or MDP0000147916 or MDP0000492940 or MDP0000390627 or MDP0000123573.
- H2S + O-Acetyl-L-serine <-> Acetate + L-Cysteine in the stroma_0. O3 acetyl L serine hydrogen sulfide 2 amino 2 carboxyethyltransferase d0 (EC 2.5.1.47, 2.5.1.65), encoded by MDP0000425783 or MDP0000273723 or MDP0000168762 or MDP0000167009 or MDP0000066637 or MDP0000250284 or MDP0000074782 or MDP0000173050 or MDP0000274867 or MDP0000325786.
- Acetyl-CoA + L-Serine -> CoA + O-Acetyl-L-serine in the mitochondria_0. acetyl CoA L serine O acetyltransferase m0 (EC 2.3.1.30), encoded by MDP0000256847 or MDP0000147916 or MDP0000492940 or MDP0000390627 or MDP0000123573.
- H2S + O-Acetyl-L-serine <-> Acetate + L-Cysteine in the mitochondria_0. O3 acetyl L serine hydrogen sulfide 2 amino 2 carboxyethyltransferase m0 (EC 2.5.1.47, 2.5.1.65), encoded by MDP0000425783 or MDP0000273723 or MDP0000168762 or MDP0000167009 or MDP0000066637 or MDP0000250284 or MDP0000074782 or MDP0000173050 or MDP0000274867 or MDP0000325786.
- Homocysteine + 5-Methyltetrahydrofolate <-> L-Methionine + Tetrahydrofolate in the peroxisome_0. 5-Methyltetrahydrofolate:L-homocysteine S-methyltransferase (EC 2.1.1.13), encoded by MDP0000153762 or MDP0000793077.
- O2 + 1,2-dihydroxy-3-keto-5-methylthiopentene -> Formate + 2 H+ + 4-methylthio 2-oxobutyrate in the cytosol_0. 1 2 dihydroxy 5 methylthiopent 1 en 3 one oxygen oxidoreductase formate forming (EC 1.13.11.54), encoded by MDP0000123780.
- methylthioribulose-1-phosphate -> H2O + 2,3-diketo5-methylthio-1-phosphopentane in the stroma_0. S-Methyl-5-thio-D-ribulose-1-phosphate hydro-lyase (EC 4.2.1.109), encoded by MDP0000122562 or MDP0000128567.
- 2-Hydroxy-3-keto-5-methylthiopentenyl-1-phosphate -> 2,3-diketo5-methylthio-1-phosphopentane in the stroma_0. 2 3 diketo 5 methylthiopentyl 1 phosphate keto enol isomerase d0 (EC 3.1.3.77, 5.3.2.5), encoded by MDP0000122562 or MDP0000128567.
- H2O + 2-Hydroxy-3-keto-5-methylthiopentenyl-1-phosphate <-> Phosphate + 1,2-dihydroxy-3-keto-5-methylthiopentene in the stroma_0. 2 hydroxy 5 methylthio 3 oxopent 1 enyl phosphate phosphohydrolase d0 (EC 3.1.3.77, 3.1.3.87), encoded by MDP0000122562 or MDP0000128567.
- H2O + (2R)-2-azaniumyl-4-{[(2R)-2-azaniumyl-2-carboxylatoethyl]sulfanyl}butanoate -> NH3 + Pyruvate + Homocysteine in the stroma_0. L cystathionine L homocysteine lyase deaminating pyruvate forming d0 (EC 4.4.1.8), encoded by MDP0000211810.
- Homocysteine + 5-Methyltetrahydrofolate <-> L-Methionine + Tetrahydrofolate in the stroma_0. 5-Methyltetrahydrofolate:L-homocysteine S-methyltransferase (EC 2.1.1.13), encoded by MDP0000153762 or MDP0000793077.
- H2O + ATP + L-Methionine -> Phosphate + PPi + S-Adenosyl-L-methionine + H+ in the cytosol_0. ATP L methionine S adenosyltransferase (EC 2.5.1.6), encoded by MDP0000444205 or MDP0000931940 or MDP0000172922 or MDP0000145267 or MDP0000181053 or MDP0000174801 or MDP0000258387 or MDP0000656078 or MDP0000162692 or MDP0000310936.
- S-Adenosyl-L-methionine <-> H+ + 5-Methylthioadenosine + 1-Aminocyclopropane-1-carboxylate in the cytosol_0. S adenosyl L methionine methylthioadenosine lyase 1 aminocyclopropane 1 carboxylate forming (EC 4.4.1.14), encoded by MDP0000123248.
- H2O + 5-Methylthioadenosine <-> Adenine + 5-Methylthio-D-ribose in the cytosol_0. Methylthioadenosine methylthioribohydrolase (EC 3.2.2.16, 3.2.2.9), encoded by MDP0000789766.
- ATP + 5-Methylthio-D-ribose -> ADP + H+ + methylthioribose-1-phosphate in the cytosol_0. ATP:S5-methyl-5-thio-D-ribose 1-phosphotransferase (EC 2.7.1.100), encoded by MDP0000148984 or MDP0000278395 or MDP0000234656.
- methylthioribose-1-phosphate <-> methylthioribulose-1-phosphate in the cytosol_0. 5-Methylthio-5-deoxy-D-ribose-1-phosphate ketol-isomerase (EC 5.3.1.23), encoded by MDP0000441604 or MDP0000246956 or MDP0000290031.
- methylthioribulose-1-phosphate -> H2O + 2,3-diketo5-methylthio-1-phosphopentane in the cytosol_0. S-Methyl-5-thio-D-ribulose-1-phosphate hydro-lyase (EC 4.2.1.109), encoded by MDP0000122562 or MDP0000128567.
- S-Adenosyl-L-methionine + Homocysteine -> S-Adenosyl-homocysteine + L-Methionine + H+ in the cytosol_0. S-Adenosyl-L-methionine:L-homocysteine S-methyltransferase (EC 2.1.1.10), encoded by MDP0000321382 or MDP0000168908 or MDP0000264701.
- H2O + S-Adenosyl-homocysteine <-> Homocysteine + Adenosine in the cytosol_0. S-Adenosyl-L-homocysteine hydrolase (EC 3.3.1.1), encoded by MDP0000679173 or MDP0000212365.
- Homocysteine + 5-Methyltetrahydrofolate <-> L-Methionine + Tetrahydrofolate in the cytosol_0. 5-Methyltetrahydrofolate:L-homocysteine S-methyltransferase (EC 2.1.1.13), encoded by MDP0000153762 or MDP0000793077.
- H2O + L-Methionine -> NH3 + 2-Oxobutyrate + MTTL in the cytosol_0. L methionine methanethiol lyase deaminating2 oxobutanoate forming (EC 4.4.1.11), encoded by MDP0000709006.

Subsystem: Cysteine and methionine metabolism